MetaCyc:glucose and glucose-1-phosphate degradation in an organism or community that the file does not name
Subsystem of Model Exported from COBRA Toolbox (emilpaulitz/PCM), a genome-scale metabolic model of an organism or community that the file does not name. It holds 5 reactions and 1 gene.

1. D-glucono-1,5-lactone lactonohydrolase (R01519)
   H2O, water + D-Glucono-1,5-lactone -> D-Gluconic acid  (chloroplast)
   Note: Evidence and GPR from Uniprot or BRENDA

2. Phosphoglucomutase (PGM_h), EC 5.4.2.2
   beta-D-glucose 6-phosphate -> Glucose 1-phosphate  (chloroplast)
   Genes: ATAre_2_5G50170

3. Phosphoglucomutase (reversible) (PGM_h_REV), EC 5.4.2.2
   Glucose 1-phosphate -> beta-D-glucose 6-phosphate  (chloroplast)
   Genes: ATAre_2_5G50170

4. alpha-D-glucose 1,6-phosphomutase (R08639), EC 5.4.2.2
   2 H+, proton + Glucose 1-phosphate -> D-Glucose 6-phosphate  (chloroplast)
   Genes: ATAre_2_5G50170

5. alpha-D-glucose 1,6-phosphomutase (reversible) (R08639_REV), EC 5.4.2.2
   D-Glucose 6-phosphate -> 2 H+, proton + Glucose 1-phosphate  (chloroplast)
   Genes: ATAre_2_5G50170